Glycine, serine and threonine metabolism - Chlamydia trachomatis G/SotonG1
KEGG pathway ctrg00260
Organism: Chlamydia trachomatis G/SotonG1 (Prokaryotes > Bacteria > Chlamydiota > Chlamydia)
Genes are placed on KEGG's reference pathway by orthology. The organism may not use every step.
Class: Metabolism > Amino acid metabolism

Reactions:
  L-Aspartate => 4-Phospho-L-aspartate. ATP + L-Aspartate <=> ADP + 4-Phospho-L-aspartate (R00480, EC 2.7.2.4). Catalysed by aspartate kinase: SOTONG1_00381.
  4-Phospho-L-aspartate => L-Aspartate 4-semialdehyde. L-Aspartate 4-semialdehyde + Orthophosphate + NADP+ <=> 4-Phospho-L-aspartate + NADPH + H+ (R02291, EC 1.2.1.11). Catalysed by aspartate-semialdehyde dehydrogenase: SOTONG1_00382.
  Glycine <=> L-Serine. 5,10-Methylenetetrahydrofolate + Glycine + H2O <=> Tetrahydrofolate + L-Serine (R00945, EC 2.1.2.1). Catalysed by glycine hydroxymethyltransferase: SOTONG1_00457.
  Dihydrolipoylprotein => Lipoylprotein. Dihydrolipoylprotein + NAD+ <=> Lipoylprotein + NADH + H+ (R03815, EC 1.8.1.4). Catalysed by dihydrolipoyl dehydrogenase: SOTONG1_00591.
  L-Serine => Phosphatidylserine. CDP-diacylglycerol + L-Serine <=> CMP + Phosphatidylserine (R01800, EC 2.7.8.8). Catalysed by CDP-diacylglycerol---serine O-phosphatidyltransferase: SOTONG1_00883.
  L-Serine => L-Tryptophan. L-Serine + Indoleglycerol phosphate <=> L-Tryptophan + D-Glyceraldehyde 3-phosphate + H2O (R02722, EC 4.2.1.20). Catalysed by tryptophan synthase alpha chain: SOTONG1_00173; tryptophan synthase beta chain: SOTONG1_00172.
  2-Phospho-D-glycerate <=> 3-Phospho-D-glycerate (R01518, EC 5.4.2.11). Catalysed by 2,3-bisphosphoglycerate-dependent phosphoglycerate mutase: SOTONG1_00768.

Other genes on the map:
  SOTONG1_00291: glycine cleavage system protein H [K02437]
